# Valine, leucine and isoleucine degradation - Wolbachia endosymbiont of Aedes aegypti
KEGG pathway weg00280
Organism: Wolbachia endosymbiont of Aedes aegypti (Prokaryotes > Bacteria > Alphaproteobacteria > Wolbachia)
Genes are placed on KEGG's reference pathway by orthology. The organism may not use every step.
Class: Metabolism > Amino acid metabolism

Reactions
- Enzyme N6-(dihydrolipoyl)lysine => Enzyme N6-(lipoyl)lysine. Enzyme N6-(dihydrolipoyl)lysine + NAD+ <=> Enzyme N6-(lipoyl)lysine + NADH + H+ (R07618, EC 1.8.1.4). Catalysed by dihydrolipoyl dehydrogenase: lpdA (L0Z57_01605), lpdA (L0Z57_03735).
- Propanoyl-CoA => (S)-Methylmalonyl-CoA. ATP + Propanoyl-CoA + HCO3- <=> ADP + Orthophosphate + (S)-Methylmalonyl-CoA (R01859, EC 6.4.1.3). Catalysed by propionyl-CoA carboxylase alpha subunit: L0Z57_02155; propionyl-CoA carboxylase beta subunit: L0Z57_05730.
